Aromatic Compounds Degradation, Toluene Pathway in Sinorhizobium meliloti 1021
Subsystem of Smeli (uditakankananonononono/mega27-02-virtual-cell), a genome-scale metabolic model of Sinorhizobium meliloti 1021. It holds 14 reactions and 1 gene.
The model file names no subsystems; reactions are grouped by the subsystem or pathway that their identifiers have in BiGG, VMH, KEGG or MetaCyc, so a group may be only a fragment of its pathway.

1. 2 Hydroxymuconate semialdehyde (HMSD), EC 1.2.1.85
   2-Hydroxymuconate semialdehyde + H2O + NAD+ => 2-Hydroxymuconate + 3 H+ + NADH  (cytosol)

2. 4 oxalocrotonate tautomerase (4OT), EC 5.3.2.6
   2-Hydroxymuconate <=> 4-oxalocrotonate  (cytosol)
   Genes: SM_b20209

3. 4 oxalocrotonate decarboxylase (4OD)
   H+ + 4-oxalocrotonate => CO2 + 2-Oxopent-4-enoate  (cytosol)

4. Toluene monooxygenase  pWW0 (PXMO), EC 1.14.13.-
   H+ + NADH + O2 + P-methyltoluene => 4-methylbenzyl alcohol + H2O + NAD+  (cytosol)

5. Benzyl alcohol dehydrogenase (4MBZALDH), EC 1.1.1.21, 1.1.1.90
   4-methylbenzyl alcohol + NAD+ => P-methylbenzaldehyde + H+ + NADH  (cytosol)

6. Benzaldehyde dehydrogenase (4MBZDH), EC 1.2.1.28, 1.2.1.3, 1.2.1.7
   P-methylbenzaldehyde + H2O + NAD+ => 2 H+ + NADH + P-toluate  (cytosol)

7. Benzoate 1 2 dioxygenase (PTOLDOX), EC 1.14.12.-, 1.14.12.10
   H+ + NADH + O2 + P-toluate => Cis-1,2-Dihydroxy-4-methylcyclohexa-3,5-diene-1-carboxylate + NAD+  (cytosol)

8. 1 2 dihydrodihydroxybenzoate dehydrogenase (DH4MCHCDH), EC 1.3.1.67
   Cis-1,2-Dihydroxy-4-methylcyclohexa-3,5-diene-1-carboxylate + NAD+ => 4-Methylcatechol + CO2 + NADH  (cytosol)

9. Catechol 2 3 dioxygenase (4MCAT23DOX), EC 1.13.11.2
   4-Methylcatechol + O2 => H+ + 2-Hydroxy-5-methyl-cis,cis-muconic semialdehyde  (cytosol)

10. 2 Hydroxymuconate semialdehyde (HMSD2), EC 1.2.1.32, 1.2.1.85
   H2O + 2-Hydroxy-5-methyl-cis,cis-muconic semialdehyde + NAD+ => 2 H+ + 2-Hydroxy-5-methyl-cis,cis-muconate + NADH  (cytosol)

11. 4 oxalocrotonate tautomerase  pXylene (4OT2), EC 5.3.2.6
   2-Hydroxy-5-methyl-cis,cis-muconate <=> 2-oxo-5-methyl-cis-muconate  (cytosol)
   Genes: SM_b20209

12. 4 oxalocrotonate decarboxylase p xylene (4OD2), EC 4.1.1.77
   2-oxo-5-methyl-cis-muconate + H+ => 2-Hydroxy-cis-hex-2,4-dienoate + CO2  (cytosol)

13. 2 oxopent 4 enoate hydratase p xylene (OP4ENH2), EC 4.2.1.132, 4.2.1.80
   2-Hydroxy-cis-hex-2,4-dienoate + H2O => 4-Hydroxy-2-oxohexanoic acid  (cytosol)

14. 4-hydroxy-2-oxopentanoate aldolase(p-xylene) (HOPNTAL2), EC 4.1.2.n4, 4.1.3.39, 4.1.3.43
   4-Hydroxy-2-oxohexanoic acid => Propanal + Pyruvate  (cytosol)